One subsystem of 515619.6 (emmamglass/PATHGENN), a genome-scale metabolic model of Agathobacter rectalis ATCC 33656: 8 reactions and 6 genes.
The model file names no subsystems; reactions are grouped by the subsystem or pathway that their identifiers have in BiGG, VMH, KEGG or MetaCyc, so a group may be only a fragment of its pathway.
Gene identifiers with a prefix, such as rhj:HZY79_12550, appear to be sequence matches in KEGG and can belong to other species.

1. NAD-dependent threonine 4-phosphate dehydrogenase, EC 1.1.1.262
   4-(Phosphonooxy)-threonine + NAD <=> 2-Amino-3-oxo-4-phosphonooxybutyrate + NADH + H+  (cytosol)
   Genes: rhj:HZY79_12550 or rhk:Kim5_PC00514

2. rxn05116
   H+ + 2-Amino-3-oxo-4-phosphonooxybutyrate => 3-Amino-2-oxopropyl phosphate + CO2  (cytosol)
   Genes: rhj:HZY79_12550 or rhk:Kim5_PC00514

3. O-Phospho-4-hydroxy-L-threonine phospho-lyase (adding water), EC 4.2.3.1
   H2O + 4-(Phosphonooxy)-threonine => 4-Hydroxy-L-threonine + Phosphate  (cytosol)
   Genes: ere:EUBREC_1992

4. 2.7.1.35 (Plastidal), EC 2.7.1.-
   Pyridoxol + ATP <=> Pyridoxine phosphate + ADP + H+  (cytosol)
   Genes: era:ERE_05070

5. 2.7.1.35 (Plastidal)
   PM + ATP <=> Pyridoxamine phosphate + ADP + H+  (cytosol)
   Genes: era:ERE_05070

6. O-Phospho-4-hydroxy-L-threonine:2-oxoglutarate aminotransferase, EC 2.6.1.52
   4-(Phosphonooxy)-threonine + 2-Oxoglutarate <=> 2-Oxo-3-hydroxy-4-phosphobutanoate + L-Glutamate  (cytosol)
   Genes: ere:EUBREC_1875

7. PYRIDOXINE-4-DEHYDROGENASE-RXN, EC 1.1.1.65
   NADP + Pyridoxol <=> NADPH + H+ + Pyridoxal  (cytosol)
   Genes: pcay:FRD00_18030

8. Rxnbwi-11.D, EC 2.7.1.35
   Pyridoxal + ATP <=> Pyridoxal phosphate + ADP + H+  (cytosol)
   Genes: era:ERE_05070

Subsystem: Vitamin B6 metabolism